blankName (saracardoso/Metabolic_Models): Transport reactions (part 18 of 20)
Organism: Homo sapiens
4034 reactions and 586 genes.

- adenosine [extracellular] + Na+ [extracellular] -> adenosine [cytosol] + Na+ [cytosol]. MAR04845, encoded by SLC28A2 or SLC28A1 or SLC28A3. PMID 12856181, 10772724. Closed in the default model.
- adenosine [cytosol] -> adenosine [extracellular]. MAR05032, encoded by SLC29A1 or SLC29A4 or SLC29A2. PMID 12838422, 12006583, 14747464, 16595656, 17187757, 17279066, 7479738. Closed in the default model.
- adenosine [extracellular] + 2 Na+ [extracellular] -> adenosine [cytosol] + 2 Na+ [cytosol]. MAR06355, encoded by SLC28A3. PMID 12856181. Closed in the default model.
- adenosine [cytosol] -> adenosine [mitochondria]. MAR05031, encoded by SLC29A1. PMID 12838422, 12006583, 14747464, 16595656, 17187757, 17279066, 7479738. Closed in the default model.
- adenosine [cytosol] <-> adenosine [lysosome]. MAR07714, encoded by SLC29A3.
- adenosine [extracellular] + H+ [extracellular] <-> adenosine [cytosol] + H+ [cytosol]. Adenosine Transport Cnt3, encoded by SLC29A4 or SLC28A3.
- inosine [cytosol] -> inosine [extracellular]. MAR05042, encoded by SLC29A1 or SLC29A2. PMID 12838422, 12006583, 14747464, 16595656, 17187757, 17279066, 7479738. Closed in the default model.
- inosine [extracellular] + Na+ [extracellular] -> inosine [cytosol] + Na+ [cytosol]. MAR06353, encoded by SLC28A2 or SLC28A3. PMID 12856181, 10772724. Closed in the default model.
- inosine [extracellular] + 2 Na+ [extracellular] -> inosine [cytosol] + 2 Na+ [cytosol]. MAR06357, encoded by SLC28A3. PMID 12856181. Closed in the default model.
- H+ [extracellular] + inosine [extracellular] -> H+ [cytosol] + inosine [cytosol]. Inosine Transport in via Proton Symport, Reversible, encoded by SLC28A3. Closed in the default model.
- inositol [cytosol] <-> inositol [extracellular]. MAR04861, encoded by SLC2A13. PMID 10785372, 1313850, 1992775, 3085711, 7822436, 8240303.
- inositol [extracellular] + Na+ [extracellular] -> inositol [cytosol] + Na+ [cytosol]. MAR08911, encoded by SLC5A3.
- inositol [cytosol] -> inositol [endoplasmic reticulum]. MAR04860, no gene assigned. PMID 10785372, 1313850, 1992775, 3085711, 7822436, 8240303.
- inositol [extracellular] + 2 Na+ [extracellular] -> inositol [cytosol] + 2 Na+ [cytosol]. MAR08912, encoded by SLC5A11 or SLC5A3.
- H+ [extracellular] + inositol [extracellular] -> H+ [cytosol] + inositol [cytosol]. MAR09611, encoded by SLC2A13. Closed in the default model.
- ribose [cytosol] <-> ribose [extracellular]. MAR04958, no gene assigned. PMID 15234337.
- H+ [extracellular] + ribose [extracellular] -> H+ [cytosol] + ribose [cytosol]. Ribose Transport in via Proton Symporter, no gene assigned. PMID 15234337. Closed in the default model.
- Na+ [extracellular] + thymidine [extracellular] -> Na+ [cytosol] + thymidine [cytosol]. MAR04983, encoded by SLC28A1. PMID 12856181, 10772724. Closed in the default model.
- thymidine [cytosol] <-> thymidine [extracellular]. MAR05034, encoded by SLC29A1 or SLC29A2. PMID 12838422, 12006583, 14747464, 16595656, 17187757, 17279066, 7479738.
- 2 Na+ [extracellular] + thymidine [extracellular] -> 2 Na+ [cytosol] + thymidine [cytosol]. MAR06356, encoded by SLC28A3. PMID 12856181. Closed in the default model.
- thymidine [cytosol] -> thymidine [mitochondria]. MAR05033, encoded by SLC29A1. PMID 12838422, 12006583, 14747464, 16595656, 17187757, 17279066, 7479738. Closed in the default model.
- thymidine [cytosol] <-> thymidine [lysosome]. MAR07726, encoded by SLC29A3.
- H+ [extracellular] + thymidine [extracellular] -> H+ [cytosol] + thymidine [cytosol]. Thymidine Transport in via Proton Symport Reversible, encoded by SLC28A3. Closed in the default model.
- nicotinate [cytosol] -> nicotinate [extracellular]. MAR04989, no gene assigned. PMID 17928533. Closed in the default model.
- H+ [extracellular] + nicotinate [extracellular] -> H+ [cytosol] + nicotinate [cytosol]. Transport of Nicotinate, encoded by SLC22A13. PMID 18411268, 15728713. Closed in the default model.
- Na+ [extracellular] + nicotinate [extracellular] <-> Na+ [cytosol] + nicotinate [cytosol]. Nicotinate Transport by Smct1, encoded by SLC5A8.
- creatine [cytosol] <-> creatine [extracellular]. MAR04992, encoded by SLC6A8. PMID 11165387, 12110547, 12145274, 15918910, 3896131, 9386672.
- creatine [extracellular] + 2 Na+ [extracellular] -> creatine [cytosol] + 2 Na+ [cytosol]. MAR08429, encoded by SLC6A8. Closed in the default model.
- creatine [cytosol] -> creatine [mitochondria]. MAR08428, no gene assigned. Closed in the default model.
- cytidine [cytosol] <-> cytidine [extracellular]. MAR05003, encoded by SLC29A1 or SLC29A2. PMID 12838422, 12006583, 14747464, 16595656, 17187757, 17279066, 7479738.
- cytidine [extracellular] + Na+ [extracellular] -> cytidine [cytosol] + Na+ [cytosol]. MAR05038, encoded by SLC28A1. PMID 12856181, 10772724. Closed in the default model.
- cytidine [cytosol] <-> cytidine [mitochondria]. MAR07723, encoded by SLC29A1.
- cytidine [cytosol] -> cytidine [nucleus]. MAR08447, no gene assigned. Closed in the default model.
- cytidine [cytosol] <-> cytidine [lysosome]. MAR07722, encoded by SLC29A3.
- cytidine [extracellular] + 2 Na+ [extracellular] -> cytidine [cytosol] + 2 Na+ [cytosol]. MAR06361, encoded by SLC28A3. PMID 12856181. Closed in the default model.
- cytidine [extracellular] + H+ [extracellular] -> cytidine [cytosol] + H+ [cytosol]. Cytidine Transport in via Proton Symport, Reversible, encoded by SLC28A3. Closed in the default model.
- deoxyuridine [cytosol] <-> deoxyuridine [extracellular]. MAR05008, encoded by SLC29A1 or SLC29A2. PMID 12838422, 12006583, 14747464, 16595656, 17187757, 17279066, 7479738.
- deoxyuridine [extracellular] + Na+ [extracellular] -> deoxyuridine [cytosol] + Na+ [cytosol]. MAR06352, encoded by SLC28A2 or SLC28A1 or SLC28A3. PMID 12856181, 10772724. Closed in the default model.
- deoxyuridine [cytosol] -> deoxyuridine [nucleus]. MAR08868, no gene assigned. Closed in the default model.
- deoxyuridine [extracellular] + 2 Na+ [extracellular] -> deoxyuridine [cytosol] + 2 Na+ [cytosol]. MAR06362, encoded by SLC28A3. PMID 12856181. Closed in the default model.
- spermine [cytosol] <-> spermine [extracellular]. MAR05013, encoded by SLC22A1. PMID 1526979.
- H+ [cytosol] + spermine [extracellular] -> H+ [extracellular] + spermine [cytosol]. Spermine Transport via Proton Antiport, no gene assigned. PMID 21749716. Closed in the default model.
- ascorbate [extracellular] + Na+ [extracellular] -> ascorbate [cytosol] + Na+ [cytosol]. MAR05021, encoded by SLC23A2 or SLC23A1. PMID 14977409. Closed in the default model.
- ascorbate [cytosol] -> ascorbate [extracellular]. MAR08618, no gene assigned. Closed in the default model.
- ascorbate [extracellular] + 2 Na+ [extracellular] -> ascorbate [cytosol] + 2 Na+ [cytosol]. MAR06275, encoded by SLC23A2 or SLC23A1. PMID 12845532. Closed in the default model.
- ascorbate [extracellular] + ATP [cytosol] + H2O [cytosol] + 2 Na+ [extracellular] -> ADP [cytosol] + ascorbate [cytosol] + H+ [cytosol] + 2 Na+ [cytosol] + Pi [cytosol]. Transport of L-Ascorbate by Svct1 Or Svct2 Transporter, encoded by SLC23A2 or SLC23A1. PMID 18094143, 11396616, 17222174. Closed in the default model.
- uridine [cytosol] -> uridine [extracellular]. MAR05035, encoded by SLC29A1 or SLC29A2. PMID 12838422, 12006583, 14747464, 16595656, 17187757, 17279066, 7479738. Closed in the default model.
- Na+ [extracellular] + uridine [extracellular] -> Na+ [cytosol] + uridine [cytosol]. MAR06351, encoded by SLC28A2 or SLC28A1. PMID 12856181, 10772724. Closed in the default model.
- uridine [cytosol] -> uridine [mitochondria]. MAR07719, encoded by SLC29A1. Closed in the default model.
- uridine [cytosol] -> uridine [nucleus]. MAR08862, no gene assigned. Closed in the default model.
- uridine [cytosol] <-> uridine [lysosome]. MAR07718, encoded by SLC29A3.
- 2 Na+ [extracellular] + uridine [extracellular] -> 2 Na+ [cytosol] + uridine [cytosol]. MAR06358, encoded by SLC28A3. PMID 12856181. Closed in the default model.
- H+ [extracellular] + uridine [extracellular] -> H+ [cytosol] + uridine [cytosol]. Uridine Transport in via Proton Symport Reversible, encoded by SLC28A3. Closed in the default model.
- deoxyadenosine [extracellular] + Na+ [extracellular] -> deoxyadenosine [cytosol] + Na+ [cytosol]. MAR05039, encoded by SLC28A1. PMID 12856181, 10772724. Closed in the default model.
- deoxyadenosine [cytosol] <-> deoxyadenosine [extracellular]. MAR06367, encoded by SLC29A1 or SLC29A2. PMID 12838422, 12006583, 14747464, 16595656, 17187757, 17279066, 7479738.
- deoxyadenosine [extracellular] + 2 Na+ [extracellular] -> deoxyadenosine [cytosol] + 2 Na+ [cytosol]. MAR06363, encoded by SLC28A3. PMID 12856181. Closed in the default model.
- deoxycytidine [extracellular] + Na+ [extracellular] -> deoxycytidine [cytosol] + Na+ [cytosol]. MAR05040, encoded by SLC28A1. PMID 12856181, 10772724. Closed in the default model.
- deoxycytidine [cytosol] <-> deoxycytidine [extracellular]. MAR06368, encoded by SLC29A1 or SLC29A2. PMID 12838422, 12006583, 14747464, 16595656, 17187757, 17279066, 7479738.
- deoxycytidine [extracellular] + 2 Na+ [extracellular] -> deoxycytidine [cytosol] + 2 Na+ [cytosol]. MAR06364, encoded by SLC28A3. PMID 12856181. Closed in the default model.
- deoxycytidine [cytosol] -> deoxycytidine [mitochondria]. MAR08475, encoded by SLC29A1 or SLC29A2. PMID 12838422, 12006583, 14747464, 16595656, 17187757, 17279066, 7479738. Closed in the default model.
- deoxycytidine [cytosol] <-> deoxycytidine [nucleus]. MAR08476, encoded by SLC29A1 or SLC29A2. PMID 12838422, 12006583, 14747464, 16595656, 17187757, 17279066, 7479738.
- deoxyguanosine [extracellular] + Na+ [extracellular] -> deoxyguanosine [cytosol] + Na+ [cytosol]. MAR05041, encoded by SLC28A2. PMID 12856181, 10772724. Closed in the default model.
- deoxyguanosine [cytosol] -> deoxyguanosine [extracellular]. MAR06366, encoded by SLC29A1 or SLC29A2. PMID 12838422, 12006583, 14747464, 16595656, 17187757, 17279066, 7479738. Closed in the default model.
- deoxyguanosine [extracellular] + 2 Na+ [extracellular] -> deoxyguanosine [cytosol] + 2 Na+ [cytosol]. MAR06359, encoded by SLC28A3. PMID 12856181.
- deoxyguanosine [cytosol] -> deoxyguanosine [mitochondria]. MAR04997, encoded by SLC29A1 or SLC29A2. PMID 12006583, 16595656, 17187757, 3566277.
- ATP [cytosol] + H2O [cytosol] + S-glutathionyl-2-4-dinitrobenzene [cytosol] -> ADP [cytosol] + H+ [cytosol] + Pi [cytosol] + S-glutathionyl-2-4-dinitrobenzene [extracellular]. MAR05444, encoded by ABCC5.
- ATP [cytosol] + H2O [cytosol] + S-glutathionyl-ethacrynic acid [cytosol] -> ADP [cytosol] + H+ [cytosol] + Pi [cytosol] + S-glutathionyl-ethacrynic acid [extracellular]. MAR05445, encoded by ABCC5.
- Fe2+ [extracellular] + H+ [extracellular] -> Fe2+ [cytosol] + H+ [cytosol]. MAR05987, encoded by SLC11A1 or SLC11A2 or SLC40A1. PMID 14530970.
- Fe2+ [cytosol] -> Fe2+ [extracellular]. MAR09197, encoded by SLC40A1.
- Fe2+ [cytosol] -> Fe2+ [mitochondria]. MAR05420, encoded by SLC25A37 or SLC25A28.
- Fe2+ [cytosol] + H+ [inner mitochondria] -> Fe2+ [mitochondria] + H+ [mitochondria]. Transport of Iron (Fe2+), Mitochondrial, no gene assigned. PMID 10383398, 12755454. Closed in the default model.
- H+ [extracellular] + zinc [extracellular] -> H+ [cytosol] + zinc [cytosol]. MAR05989, encoded by SLC7A6 or SLC39A14 or SLC11A2 or SLC39A8 or SLC39A5 or SLC39A6 or SLC39A3 or SLC39A1 or SLC39A4 or SLC39A2 or SLC39A10. PMID 14530970. Closed in the default model.
- zinc [cytosol] -> zinc [extracellular]. MAR06370, encoded by SLC30A1. PMID 12748859. Closed in the default model.
- H+ [extracellular] + thiamin [extracellular] -> H+ [cytosol] + thiamin [cytosol]. MAR06059, encoded by SLC19A2 or SLC19A3. PMID 14770311.
- ATP [cytosol] + H2O [cytosol] + thiamin [cytosol] -> ADP [cytosol] + H+ [cytosol] + Pi [cytosol] + thiamin [extracellular]. Transport of Thiamine, no gene assigned. PMID 10964259, 8254515. Closed in the default model.
- thiamin [extracellular] -> thiamin [cytosol]. Thiamine Transprot (Passive - Red Blood Cell), no gene assigned. PMID 21749716. Closed in the default model.
- H+ [cytosol] + thiamin [extracellular] <-> H+ [extracellular] + thiamin [cytosol]. Thiamine Transport in via Proton Antiport, encoded by SLC19A2 or SLC19A3.
- bilirubin [extracellular] + HCO3- [cytosol] + S-glutathionyl-2-4-dinitrobenzene [cytosol] -> bilirubin [cytosol] + HCO3- [extracellular] + S-glutathionyl-2-4-dinitrobenzene [extracellular]. MAR06109, encoded by SLCO1A2 and SLCO1B3. PMID 14579113, 11076396. Closed in the default model.
- bilirubin [extracellular] + HCO3- [cytosol] + S-glutathionyl-ethacrynic acid [cytosol] -> bilirubin [cytosol] + HCO3- [extracellular] + S-glutathionyl-ethacrynic acid [extracellular]. MAR06110, encoded by SLCO1A2 and SLCO1B3. PMID 14579113, 11076396. Closed in the default model.
- HCO3- [cytosol] + prostaglandin D2 [extracellular] + S-glutathionyl-2-4-dinitrobenzene [cytosol] -> HCO3- [extracellular] + prostaglandin D2 [cytosol] + S-glutathionyl-2-4-dinitrobenzene [extracellular]. MAR06185, encoded by SLCO1B1. PMID 14579113, 11076396. Closed in the default model.
- HCO3- [cytosol] + prostaglandin D2 [extracellular] + S-glutathionyl-ethacrynic acid [cytosol] -> HCO3- [extracellular] + prostaglandin D2 [cytosol] + S-glutathionyl-ethacrynic acid [extracellular]. MAR06186, encoded by SLCO1B1. PMID 14579113, 11076396. Closed in the default model.
- HCO3- [cytosol] + prostaglandin F2alpha [extracellular] + S-glutathionyl-2-4-dinitrobenzene [cytosol] -> HCO3- [extracellular] + prostaglandin F2alpha [cytosol] + S-glutathionyl-2-4-dinitrobenzene [extracellular]. MAR06200, encoded by SLCO1B1. PMID 14579113, 11076396. Closed in the default model.
- HCO3- [cytosol] + prostaglandin F2alpha [extracellular] + S-glutathionyl-ethacrynic acid [cytosol] -> HCO3- [extracellular] + prostaglandin F2alpha [cytosol] + S-glutathionyl-ethacrynic acid [extracellular]. MAR06201, encoded by SLCO1B1. PMID 14579113, 11076396. Closed in the default model.
- deoxyinosine [extracellular] + Na+ [extracellular] -> deoxyinosine [cytosol] + Na+ [cytosol]. MAR06354, encoded by SLC28A2 or SLC28A3. PMID 12856181, 10772724. Closed in the default model.
- deoxyinosine [cytosol] -> deoxyinosine [extracellular]. MAR06369, encoded by SLC29A1 or SLC29A2. PMID 12838422, 12006583, 14747464, 16595656, 17187757, 17279066, 7479738. Closed in the default model.
- deoxyinosine [extracellular] + 2 Na+ [extracellular] -> deoxyinosine [cytosol] + 2 Na+ [cytosol]. MAR06365, encoded by SLC28A3. PMID 12856181. Closed in the default model.
- nitrite [cytosol] <-> nitrite [extracellular]. MAR06991, no gene assigned.
- H+ [extracellular] + nitrite [extracellular] -> H+ [cytosol] + nitrite [cytosol]. Nitrite Dioxide Transport, Assumed Diffusion, no gene assigned. Closed in the default model.
- ATP [cytosol] + 2 Ca2+ [cytosol] + H2O [cytosol] -> ADP [cytosol] + 2 Ca2+ [extracellular] + H+ [cytosol] + Pi [cytosol]. MAR07629 (EC 3.6.3.8), encoded by ATP2C1 or ATP2B4 or ATP2C2 or ATP2B3 or ATP2B1 or ATP2A3 or ATP2B2 or ATP2A2 or ATP2A1. Closed in the default model.
- Ca2+ [extracellular] + 4 Na+ [cytosol] + NH4+ [extracellular] <-> Ca2+ [cytosol] + 4 Na+ [extracellular] + NH4+ [cytosol]. Na+/Ca2+-NH4+ Antiport, encoded by SLC24A1 or SLC24A2. PMID 10484410, 10662833, 11294880, 12379639, 14770312, 9478004.
- Ca2+ [cytosol] + 3 Na+ [extracellular] -> Ca2+ [extracellular] + 3 Na+ [cytosol]. MAR07630, encoded by SLC8A3 or SLC8A2 or SLC8A1. Closed in the default model.
- Ca2+ [extracellular] -> Ca2+ [cytosol]. Calcium (Ca+2) Transport via Diffusion (Extracellular to Cytosol), no gene assigned. PMID 21749716. Closed in the default model.
- Ca2+ [cytosol] + K+ [cytosol] + 4 Na+ [extracellular] -> Ca2+ [extracellular] + K+ [extracellular] + 4 Na+ [cytosol]. MAR07631, encoded by SLC24A1 or SLC24A4 or SLC24A2 or SLC24A3 or SLC24A5. Closed in the default model.
- Ca2+ [cytosol] + 4 Na+ [extracellular] + NH3 [cytosol] -> Ca2+ [extracellular] + 4 Na+ [cytosol] + NH3 [extracellular]. MAR07632, encoded by SLC24A1 or SLC24A2. Closed in the default model.
- ATP [cytosol] + Ca2+ [cytosol] + H2O [cytosol] -> ADP [cytosol] + Ca2+ [extracellular] + H+ [extracellular] + Pi [cytosol]. Ca ATPase (EC 3.6.3.6), encoded by ATP2B4 or ATP2B3 or ATP2B1 or ATP2B2. PMID 7876199, 8396145.
- Ca2+ [cytosol] + H+ [extracellular] + homocarnosine [cytosol] -> Ca2+ [extracellular] + H+ [cytosol] + homocarnosine [extracellular]. Transport of Homocarnosine, no gene assigned. PMID 24514908. Closed in the default model.
- D-aspartate [extracellular] + H+ [extracellular] + K+ [cytosol] + 3 Na+ [extracellular] -> D-aspartate [cytosol] + H+ [cytosol] + K+ [extracellular] + 3 Na+ [cytosol]. MAR07639, encoded by SLC1A3 or SLC1A6 or SLC1A1 or SLC1A2 or SLC1A7. Closed in the default model.
- D-aspartate [cytosol] <-> D-aspartate [peroxisome]. MAR07640, no gene assigned.
- D-aspartate [cytosol] <-> D-aspartate [extracellular]. D-Aspartate Transport, Extracellular, no gene assigned.
- ATP [cytosol] + estradiol-17beta 3-glucuronide [cytosol] + H2O [cytosol] -> ADP [cytosol] + estradiol-17beta 3-glucuronide [extracellular] + H+ [cytosol] + Pi [cytosol]. MAR07650, encoded by ABCC4.
- estradiol-17beta 3-glucuronide [extracellular] + HCO3- [cytosol] -> estradiol-17beta 3-glucuronide [cytosol] + HCO3- [extracellular]. MAR07651, encoded by SLCO1A2 or SLCO4A1 or SLCO1B3 or SLCO1B1 or SLCO1C1. Closed in the default model.
- estradiol-17beta 3-glucuronide [cytosol] <-> estradiol-17beta 3-glucuronide [endoplasmic reticulum]. MAR07649, encoded by SLCO1A2 or SLCO4A1 or SLCO1B3 or SLCO1B1 or SLCO1C1.
- ATP [cytosol] + estradiol-17beta 3-glucuronide [extracellular] + H2O [cytosol] -> ADP [cytosol] + estradiol-17beta 3-glucuronide [cytosol] + H+ [cytosol] + Pi [cytosol]. 17Beta-Estradiol 3-Glucosiduronic Acid Transport by ABCa8, encoded by ABCA8. Closed in the default model.
- biotin [extracellular] + H+ [extracellular] -> biotin [cytosol] + H+ [cytosol]. MAR07666, encoded by SLC16A1.
- biotin [cytosol] <-> biotin [nucleus]. MAR07665, no gene assigned.
- biotin [cytosol] -> biotin [extracellular]. Release of Biotin Across the Basolatral Membrane, no gene assigned. PMID 1953660, 21749321. Closed in the default model.
- ATP [cytosol] + biotin [extracellular] + H2O [cytosol] + 2 Na+ [extracellular] -> ADP [cytosol] + biotin [cytosol] + H+ [cytosol] + 2 Na+ [cytosol] + Pi [cytosol]. MAR07667, encoded by SLC5A6. Closed in the default model.
- biotin [extracellular] + 2 Na+ [extracellular] -> biotin [cytosol] + 2 Na+ [cytosol]. MAR09609, encoded by SLC5A6. Closed in the default model.
- ATP [cytosol] + biotin [extracellular] + H2O [cytosol] + Na+ [extracellular] -> ADP [cytosol] + biotin [cytosol] + H+ [cytosol] + Na+ [cytosol] + Pi [cytosol]. Biotin Transport via Sodium Symport, encoded by SLC5A6. PMID 10329687, 10334869, 12646417, 15561972, 9516450. Closed in the default model.
- biotin [extracellular] + H+ [cytosol] -> biotin [cytosol] + H+ [extracellular]. Biotin Uptake (Antiport), encoded by SLC19A3. PMID 14770311, 15623830. Closed in the default model.
- vitamin D3 [cytosol] -> vitamin D3 [extracellular]. MAR08015, no gene assigned.
- 2 HCO3- [cytosol] + Na+ [cytosol] -> 2 HCO3- [extracellular] + Na+ [extracellular]. MAR08076, encoded by SLC4A7 or SLC4A4 or SLC4A9 or SLC4A5. Closed in the default model.
- 3 HCO3- [cytosol] + Na+ [cytosol] -> 3 HCO3- [extracellular] + Na+ [extracellular]. MAR08077, encoded by SLC4A7 or SLC4A4 or SLC4A9 or SLC4A5. Closed in the default model.
- acetone [extracellular] + H+ [extracellular] -> acetone [cytosol] + H+ [cytosol]. MAR08364, encoded by SLC16A7 or SLC16A3 or SLC16A1.
- acetone [cytosol] + H+ [inner mitochondria] -> acetone [mitochondria] + H+ [mitochondria]. MAR08365, encoded by SLC16A1.
- acetone [mitochondria] -> acetone [extracellular]. Free Diffusion, no gene assigned. PMID 4358819.
- bilirubin [extracellular] + HCO3- [cytosol] -> bilirubin [cytosol] + HCO3- [extracellular]. MAR08635, encoded by SLCO1B1. Closed in the default model.
- 2 ATP [cytosol] + 2 H2O [cytosol] + 3 L-metanephrine [cytosol] -> 2 ADP [cytosol] + 2 H+ [cytosol] + 3 L-metanephrine [extracellular] + 2 Pi [cytosol]. MAR08922, no gene assigned.
- L-metanephrine [extracellular] -> L-metanephrine [cytosol]. Transport of Metanephrine, no gene assigned. PMID 24870542. Closed in the default model.
- ATP [cytosol] + H2O [cytosol] + L-metanephrine [cytosol] -> ADP [cytosol] + H+ [cytosol] + L-metanephrine [extracellular] + Pi [cytosol]. Metanephrine Secretion via Secretory Vesicle (ATP Driven) (EC 1.1.1.37), no gene assigned. Closed in the default model.
- ATP [cytosol] + H2O [cytosol] + phylloquinone [extracellular] -> ADP [cytosol] + H+ [cytosol] + phylloquinone [cytosol] + Pi [cytosol]. MAR08923, no gene assigned. Closed in the default model.
- phylloquinone [cytosol] -> phylloquinone [extracellular]. Transport of Vitamin K into Lymph, no gene assigned. PMID 18841274. Closed in the default model.
- D-proline [extracellular] + H+ [extracellular] -> D-proline [cytosol] + H+ [cytosol]. MAR08929, encoded by SLC36A1.
- D-proline [cytosol] <-> D-proline [extracellular]. D-Proline Transport, Extracellular, no gene assigned.
- HCO3- [cytosol] + prostaglandin D2 [extracellular] -> HCO3- [extracellular] + prostaglandin D2 [cytosol]. MAR08932, encoded by SLCO2A1. Closed in the default model.
- etiocholanolone [cytosol] <-> etiocholanolone [extracellular]. MAR09178, no gene assigned.
- D-ornithine [cytosol] -> D-ornithine [extracellular]. MAR09180, no gene assigned. Closed in the default model.
- D-ornithine [cytosol] + H+ [extracellular] <-> D-ornithine [extracellular] + H+ [cytosol]. Transport of Ornithine, Extracellular Space, no gene assigned. PMID 12807890.
- creatinine [cytosol] <-> creatinine [extracellular]. MAR09195, encoded by SLC22A2.
- creatinine [extracellular] + H+ [extracellular] -> creatinine [cytosol] + H+ [cytosol]. MAR09619, encoded by SLC47A1 or SLC47A2. Closed in the default model.
- coproporphyrin I [cytosol] <-> coproporphyrin I [extracellular]. MAR09649, no gene assigned.
- coproporphyrin I [extracellular] + HCO3- [cytosol] -> coproporphyrin I [cytosol] + HCO3- [extracellular]. Transport by OATP1B Carriers into Extracellular Space, encoded by SLCO1B3 or SLCO1B1. PMID 26383540. Closed in the default model.
- ATP [cytosol] + coproporphyrin I [cytosol] + H2O [cytosol] -> ADP [cytosol] + coproporphyrin I [extracellular] + H+ [cytosol] + Pi [cytosol]. Transport by Atb Binding Cassette Transporter ABCc2 into Extracellular Space (EC 3.6.3.44), encoded by ABCC2. PMID 19656454. Closed in the default model.
- coproporphyrin III [cytosol] <-> coproporphyrin III [extracellular]. MAR09650, no gene assigned.
- coproporphyrin III [extracellular] + HCO3- [cytosol] -> coproporphyrin III [cytosol] + HCO3- [extracellular]. Transport by OATP1B Carriers into Extracellular Space (EC 3.6.3.44), encoded by SLCO1B3 or SLCO1B1 or SLCO2B1. PMID 26383540. Closed in the default model.
- ATP [cytosol] + coproporphyrin III [cytosol] + H2O [cytosol] -> ADP [cytosol] + coproporphyrin III [extracellular] + H+ [cytosol] + Pi [cytosol]. Transport by Atb Binding Cassette Transporter ABCc2 into Extracellular Space, encoded by ABCC2 or ABCB6. PMID 19656454, 25573285. Closed in the default model.
- vitamin D3 [cytosol] + H+ [inner mitochondria] -> H+ [mitochondria] + vitamin D3 [mitochondria]. MAR02116, encoded by FOSL1.
- vitamin D3 [mitochondria] -> vitamin D3 [cytosol]. Vitamin D3 Transport from Mitochondria, no gene assigned.
- vitamin D3 [cytosol] -> vitamin D3 [mitochondria]. Vitamin D3 Transport in Mitochondria, no gene assigned. Closed in the default model.
- calcitriol [cytosol] <-> calcitriol [mitochondria]. MAR02127, no gene assigned.
- calcitriol + H+ + NADPH + O2 -> calcitetrol + H2O + NADP+ in the mitochondria. MAR02141 (EC 1.14.13.126), encoded by CYP24A1.
- 5-aminolevulinate [cytosol] -> 5-aminolevulinate [mitochondria]. MAR04743, no gene assigned. Closed in the default model.
- ATP [mitochondria] + dADP [cytosol] -> ATP [cytosol] + dADP [mitochondria]. MAR06332, encoded by SLC25A19. PMID 14598172.
- dADP [mitochondria] + dCDP [cytosol] <-> dADP [cytosol] + dCDP [mitochondria]. MAR07804, encoded by SLC25A19.
- ADP [mitochondria] + dADP [cytosol] -> ADP [cytosol] + dADP [mitochondria]. MAR06335, encoded by SLC25A19. PMID 14598172.
- dADP [mitochondria] + dGDP [cytosol] <-> dADP [cytosol] + dGDP [mitochondria]. MAR07806, encoded by SLC25A19.
- dADP [cytosol] + dUDP [mitochondria] <-> dADP [mitochondria] + dUDP [cytosol]. MAR07812, encoded by SLC25A19.
- dADP [cytosol] + dTDP [mitochondria] <-> dADP [mitochondria] + dTDP [cytosol]. MAR07820, encoded by SLC25A19.
- dADP [mitochondria] + dUTP [cytosol] -> dADP [cytosol] + dUTP [mitochondria]. MAR07831, encoded by SLC25A19.
- dADP [mitochondria] + dTTP [cytosol] -> dADP [cytosol] + dTTP [mitochondria]. MAR07838, encoded by SLC25A19.
- dADP [mitochondria] + dCTP [cytosol] -> dADP [cytosol] + dCTP [mitochondria]. MAR07844, encoded by SLC25A19.
- dADP [mitochondria] + dGTP [cytosol] -> dADP [cytosol] + dGTP [mitochondria]. MAR07847, encoded by SLC25A19.
- dADP [mitochondria] + dATP [cytosol] -> dADP [cytosol] + dATP [mitochondria]. MAR07854, encoded by SLC25A19.
- dTDP [cytosol] + dUDP [mitochondria] <-> dTDP [mitochondria] + dUDP [cytosol]. MAR07808, encoded by SLC25A19.
- dGDP [cytosol] + dTDP [mitochondria] <-> dGDP [mitochondria] + dTDP [cytosol]. MAR07818, encoded by SLC25A19.
- dGDP [cytosol] + dUDP [mitochondria] <-> dGDP [mitochondria] + dUDP [cytosol]. MAR07810, encoded by SLC25A19.
- dCDP [mitochondria] + dGDP [cytosol] <-> dCDP [cytosol] + dGDP [mitochondria]. MAR07824, encoded by SLC25A19.
- dCDP [cytosol] + dUDP [mitochondria] <-> dCDP [mitochondria] + dUDP [cytosol]. MAR07814, encoded by SLC25A19.
- dCDP [cytosol] + dTDP [mitochondria] <-> dCDP [mitochondria] + dTDP [cytosol]. MAR07822, encoded by SLC25A19.
- dATP [cytosol] + dCDP [mitochondria] -> dATP [mitochondria] + dCDP [cytosol]. MAR07830, encoded by SLC25A19.
- ADP [mitochondria] + dCDP [cytosol] -> ADP [cytosol] + dCDP [mitochondria]. MAR07825, encoded by SLC25A19.
- dCDP [mitochondria] + dUTP [cytosol] -> dCDP [cytosol] + dUTP [mitochondria]. MAR07832, encoded by SLC25A19.
- ATP [mitochondria] + dCDP [cytosol] -> ATP [cytosol] + dCDP [mitochondria]. MAR07826, encoded by SLC25A19.
- dCDP [mitochondria] + dTTP [cytosol] -> dCDP [cytosol] + dTTP [mitochondria]. MAR07840, encoded by SLC25A19.
- dCDP [mitochondria] + dCTP [cytosol] -> dCDP [cytosol] + dCTP [mitochondria]. MAR07841, encoded by SLC25A19.
- dCDP [mitochondria] + dGTP [cytosol] -> dCDP [cytosol] + dGTP [mitochondria]. MAR07852, encoded by SLC25A19.
- ATP [mitochondria] + dTDP [cytosol] -> ATP [cytosol] + dTDP [mitochondria]. MAR07815, encoded by SLC25A19.
- dTDP [mitochondria] + dUTP [cytosol] -> dTDP [cytosol] + dUTP [mitochondria]. MAR07827, encoded by SLC25A19.
- ADP [mitochondria] + dTDP [cytosol] -> ADP [cytosol] + dTDP [mitochondria]. MAR07816, encoded by SLC25A19.
- dTDP [mitochondria] + dTTP [cytosol] -> dTDP [cytosol] + dTTP [mitochondria]. MAR07836, encoded by SLC25A19.
- dTDP [cytosol] -> dTDP [nucleus]. MAR07856, no gene assigned. Closed in the default model.
- dATP [cytosol] + dTDP [mitochondria] -> dATP [mitochondria] + dTDP [cytosol]. MAR07848, encoded by SLC25A19.
- dGTP [cytosol] + dTDP [mitochondria] -> dGTP [mitochondria] + dTDP [cytosol]. MAR07850, encoded by SLC25A19.
- ATP [mitochondria] + dUDP [cytosol] -> ATP [cytosol] + dUDP [mitochondria]. MAR06334, encoded by SLC25A19. PMID 14598172.
- dUDP [mitochondria] + dUTP [cytosol] -> dUDP [cytosol] + dUTP [mitochondria]. MAR07828, encoded by SLC25A19.
- ADP [mitochondria] + dUDP [cytosol] -> ADP [cytosol] + dUDP [mitochondria]. MAR06337, encoded by SLC25A19. PMID 14598172.
- dTTP [cytosol] + dUDP [mitochondria] -> dTTP [mitochondria] + dUDP [cytosol]. MAR07835, encoded by SLC25A19.
- dUDP [cytosol] -> dUDP [nucleus]. MAR07858, no gene assigned. Closed in the default model.
- dATP [cytosol] + dUDP [mitochondria] -> dATP [mitochondria] + dUDP [cytosol]. MAR07839, encoded by SLC25A19.
- dCTP [cytosol] + dUDP [mitochondria] -> dCTP [mitochondria] + dUDP [cytosol]. MAR07842, encoded by SLC25A19.
- dGTP [cytosol] + dUDP [mitochondria] -> dGTP [mitochondria] + dUDP [cytosol]. MAR07849, encoded by SLC25A19.
- dGDP [mitochondria] + dUTP [cytosol] -> dGDP [cytosol] + dUTP [mitochondria]. MAR07829, encoded by SLC25A19.
- ATP [mitochondria] + dGDP [cytosol] -> ATP [cytosol] + dGDP [mitochondria]. MAR06333, encoded by SLC25A19. PMID 14598172.
- dGDP [mitochondria] + dTTP [cytosol] -> dGDP [cytosol] + dTTP [mitochondria]. MAR07837, encoded by SLC25A19.
- ADP [mitochondria] + dGDP [cytosol] -> ADP [cytosol] + dGDP [mitochondria]. MAR06336, encoded by SLC25A19. PMID 14598172.
- dCTP [cytosol] + dGDP [mitochondria] -> dCTP [mitochondria] + dGDP [cytosol]. MAR07843, encoded by SLC25A19.
- dGDP [mitochondria] + dGTP [cytosol] -> dGDP [cytosol] + dGTP [mitochondria]. MAR07851, encoded by SLC25A19.
- dATP [cytosol] + dGDP [mitochondria] -> dATP [mitochondria] + dGDP [cytosol]. MAR07853, encoded by SLC25A19.
- D-ornithine [cytosol] -> D-ornithine [peroxisome]. MAR09179, no gene assigned. Closed in the default model.
- D-ornithine [peroxisome] + H+ [cytosol] <-> D-ornithine [cytosol] + H+ [peroxisome]. Transport of Ornithine, Peroxisomal, no gene assigned. PMID 12807890.
- N-acetylneuraminate [cytosol] -> N-acetylneuraminate [nucleus]. MAR05424, no gene assigned. Closed in the default model.
- PI pool [cytosol] <-> PI pool [nucleus]. MAR08828, no gene assigned.
- GMP [cytosol] -> GMP [nucleus]. MAR08894, no gene assigned. Closed in the default model.
- H+ [cytosol] + N-acetylneuraminate [cytosol] <-> H+ [lysosome] + N-acetylneuraminate [lysosome]. MAR07196, encoded by SLC17A5.
- GMP [cytosol] <-> GMP [lysosome]. MAR07727, no gene assigned.
- GMP [cytosol] <-> GMP [Golgi apparatus]. MAR07331, no gene assigned.
- GDP-L-fucose [cytosol] + GMP [Golgi apparatus] <-> GDP-L-fucose [Golgi apparatus] + GMP [cytosol]. MAR07733, encoded by SLC35C1.
- 7alpha-hydroxycholest-4-en-3-one [cytosol] -> 7alpha-hydroxycholest-4-en-3-one [endoplasmic reticulum]. MAR01672, no gene assigned. PMID 12543708. Closed in the default model.
- 7alpha-hydroxycholest-4-en-3-one [endoplasmic reticulum] + ATP [endoplasmic reticulum] + H2O [endoplasmic reticulum] -> 7alpha-hydroxycholest-4-en-3-one [cytosol] + ADP [endoplasmic reticulum] + H+ [endoplasmic reticulum] + Pi [endoplasmic reticulum]. Active Transport, no gene assigned. PMID 12543708. Closed in the default model.
- 7alpha-hydroxycholest-4-en-3-one [cytosol] + ATP [cytosol] + H2O [cytosol] -> ADP [cytosol] + H+ [cytosol] + Pi [cytosol] + 7alpha-hydroxycholest-4-en-3-one [extracellular]. Transport of 7Alpha-Hydroxycholest-4-En-3-One, Active Transport, encoded by ABCB11 or ABCC3 or ABCC11. PMID 19498215. Closed in the default model.
- 7alpha-hydroxycholest-4-en-3-one [cytosol] + Na+ [cytosol] -> Na+ [extracellular] + 7alpha-hydroxycholest-4-en-3-one [extracellular]. Transport of 7Alpha-Hydroxycholest-4-En-3-One, Sodium Symport, encoded by SLC10A1. PMID 19498215. Closed in the default model.
- apoB100 [cytosol] -> apoB100 [endoplasmic reticulum]. MAR05203, no gene assigned. PMID 12006608. Closed in the default model.
- apoE [cytosol] -> apoE [endoplasmic reticulum]. MAR05211, no gene assigned. PMID 12006608. Closed in the default model.
- etiocholanolone [cytosol] <-> etiocholanolone [endoplasmic reticulum]. MAR09177, no gene assigned.
- ATP [cytosol] + etiocholanolone [endoplasmic reticulum] + H2O [cytosol] -> ADP [cytosol] + etiocholanolone [cytosol] + H+ [cytosol] + Pi [cytosol]. Transport of 3Alpha-Hydroxy-5Beta-Androstan-17-One, Endoplasmatic Reticulum, no gene assigned. PMID 15290871. Closed in the default model.
- ATP [cytosol] + etiocholanolone [cytosol] + H2O [cytosol] -> ADP [cytosol] + etiocholanolone [extracellular] + H+ [cytosol] + Pi [cytosol]. Transport of 3Alpha-Hydroxy-5Beta-Androstan-17-One, Extracellular, encoded by ABCB1. PMID 15290871. Closed in the default model.
- Pristanoyl Coenzyme A [peroxisome] <-> Pristanoyl Coenzyme A [cytosol]. Transport of Pristanoyl Coenzyme A, Peroxisomal, no gene assigned.
- ATP [cytosol] + H2O [cytosol] + Pristanoyl Coenzyme A [cytosol] -> ADP [cytosol] + H+ [cytosol] + Pi [cytosol] + Pristanoyl Coenzyme A [peroxisome]. Transport of Pristanoylcoa from Cytosol to Peroxisomes., encoded by ABCD3. PMID 11356164.
- ATP [cytosol] + H2O [cytosol] + PS-LD pool [extracellular] -> ADP [cytosol] + H+ [cytosol] + Pi [cytosol] + PS-LD pool [cytosol]. Phosphatidylserine Flippase, encoded by ATP8A1 or ATP10A. PMID 10198212, 10856717, 11353404. Closed in the default model.
- ATP [cytosol] + H2O [cytosol] + PS-LD pool [cytosol] -> ADP [cytosol] + H+ [cytosol] + Pi [cytosol] + PS-LD pool [mitochondria]. Phosphatidylserine Flippase, encoded by ATP8A1 or ATP10A. PMID 10198212, 10856717, 11353404.
- PS-LD pool [extracellular] <-> PS-LD pool [cytosol]. Transport of Phosphatidylserine (EC 2.7.8.8), no gene assigned.
- ATP [cytosol] + H2O [cytosol] + PS-LD pool [cytosol] -> ADP [cytosol] + H+ [cytosol] + Pi [cytosol] + PS-LD pool [extracellular]. Phosphatidylserine Transport by ABCa1, encoded by ABCA1. Closed in the default model.
- cholesterol-ester pool [extracellular] <-> cholesterol-ester pool [cytosol]. Cholesterol Ester Transporter, no gene assigned. PMID 12840657.
- cholesterol-ester pool [cytosol] -> cholesterol-ester pool [extracellular]. Transport of Cholesterol Ester, no gene assigned. Closed in the default model.
- HCO3- [cytosol] <-> HCO3- [mitochondria]. Free Diffusion, no gene assigned. PMID 911815.
- cobamide-coenzyme [cytosol] -> cobamide-coenzyme [extracellular]. Release of B12 by SIMPle Diffusion, no gene assigned. Closed in the default model.
- cobamide-coenzyme [extracellular] -> cobamide-coenzyme [cytosol]. Transport of Adenosylcobalamin into the Intestine, encoded by CUBN and CBLIF and AMN. PMID 19832808. Closed in the default model.
- H+ [extracellular] + Glycylproline [extracellular] -> H+ [cytosol] + Glycylproline [cytosol]. Transport of Glycylproline by the Apical Pept1 Amino Acid Transporters, encoded by SLC15A1. PMID 7858848, 14965252, 14977407, 10330047. Closed in the default model.
- Glycylproline [cytosol] <-> Glycylproline [extracellular]. Transport of Glycylproline, no gene assigned. PMID 24870542.
- H+ [extracellular] + Leucylleucine [extracellular] -> H+ [cytosol] + Leucylleucine [cytosol]. Transport of Leucylleucine by the Apical Pept1 Amino Acid Transporters, encoded by SLC15A1. PMID 7858848, 14965252, 14977407, 10330047. Closed in the default model.
- Leucylleucine [cytosol] <-> Leucylleucine [extracellular]. Transport of Leucylleucine, Reversible, no gene assigned. PMID 24870542.
- H+ [extracellular] + L-Prolinylglycine [extracellular] -> H+ [cytosol] + L-Prolinylglycine [cytosol]. Transport of Prolylglycine by the Apical Pept1 Amino Acid Transporters, encoded by SLC15A1. PMID 7858848, 14965252, 14977407, 10330047. Closed in the default model.
- L-Prolinylglycine [cytosol] <-> L-Prolinylglycine [extracellular]. Transport of Prolylglycine, no gene assigned. PMID 24870542.
- ATP [cytosol] + H2O [cytosol] + retinal [extracellular] -> ADP [cytosol] + H+ [cytosol] + Pi [cytosol] + retinal [cytosol]. Vitamin Transport by ABCa4, encoded by ABCA4. Closed in the default model.
- retinal [cytosol] <-> retinal [extracellular]. Transport of Retinal, no gene assigned. PMID 24870542.
- Na+ [cytosol] + O-propanoylcarnitine [cytosol] -> Na+ [extracellular] + O-propanoylcarnitine [extracellular]. Transport of O-Propanoylcarnitine, encoded by SLC22A5.
- O-propanoylcarnitine [extracellular] -> O-propanoylcarnitine [cytosol]. Transport of O-Propanoylcarnitine, no gene assigned. Closed in the default model.
- O-propanoylcarnitine [cytosol] -> O-propanoylcarnitine [extracellular]. Transport of O-Propanoylcarnitine, Sodium Symport, no gene assigned. Closed in the default model.
- (6Z,9Z)-octadecadienoylcarnitine [cytosol] + Na+ [cytosol] -> Na+ [extracellular] + (6Z,9Z)-octadecadienoylcarnitine [extracellular]. Transport of 6Z,9Z-Octadecadienoylcarnitine, encoded by SLC22A5.
- (6Z,9Z)-octadecadienoylcarnitine [extracellular] <-> (6Z,9Z)-octadecadienoylcarnitine [cytosol]. Transport of 6Z,9Z-Octadecadienoylcarnitine, no gene assigned.
- Na+ [cytosol] + octadecenoylcarnitine(5) [cytosol] -> Na+ [extracellular] + octadecenoylcarnitine(5) [extracellular]. Transport of L-Oleoylcarnitine, encoded by SLC22A5.
- octadecenoylcarnitine(5) [extracellular] <-> octadecenoylcarnitine(5) [cytosol]. Transport of L-Oleoylcarnitine, no gene assigned.
- Na+ [cytosol] + stearoylcarnitine [cytosol] -> Na+ [extracellular] + stearoylcarnitine [extracellular]. Transport of O-Octadecanoyl-R-Carnitine, encoded by SLC22A5.
- stearoylcarnitine [extracellular] <-> stearoylcarnitine [cytosol]. Transport of O-Octadecanoyl-R-Carnitine, no gene assigned.
- Na+ [cytosol] + palmitoleoyl-carnitine [cytosol] -> Na+ [extracellular] + palmitoleoyl-carnitine [extracellular]. Transport of Palmitoleoyl-Carnitine, encoded by SLC22A5.
- palmitoleoyl-carnitine [extracellular] <-> palmitoleoyl-carnitine [cytosol]. Transport of Palmitoleoyl-Carnitine, no gene assigned.
- (9E)-octadecenoylcarnitine [cytosol] + Na+ [cytosol] <-> Na+ [extracellular] + (9E)-octadecenoylcarnitine [extracellular]. Transport of Elaidic Carnitine, Sodium Symport (EC 3.1.1.4), no gene assigned.
- (9E)-octadecenoylcarnitine [extracellular] -> (9E)-octadecenoylcarnitine [cytosol]. Transport of Elaidic Carnitine, no gene assigned. Closed in the default model.
- (9E)-octadecenoylcarnitine [cytosol] -> (9E)-octadecenoylcarnitine [extracellular]. Transport of Elaidic Carnitine by Diffusion, no gene assigned. Closed in the default model.